Lysine metabolism in Saccharomyces cerevisiae S288C
Subsystem of Model Exported from COBRA Toolbox (hongzhonglu/yeast_GEM_multi_omics_analysis), a genome-scale metabolic model of Saccharomyces cerevisiae S288C. It holds 8 reactions and 13 genes.

- 2-oxoadipic acid + L-glutamate <-> 2-oxoglutarate + L-2-aminoadipate in the cytoplasm. 2-aminoadipate transaminase, encoded by YER152C or ARO8 [YGL202W] or BNA3 [YJL060W].
- ATP + H+ + L-2-aminoadipate + NADPH -> AMP + diphosphate + L-allysine + NADP(+) in the cytoplasm. L-aminoadipate-semialdehyde dehydrogenase (NADPH), encoded by LYS2 [YBR115C] and LYS5 [YGL154C].
- H+ + L-allysine + L-glutamate + NADPH -> H2O + L-saccharopine + NADP(+) in the cytoplasm. saccharopine dehydrogenase (NADP, L-glutamate forming), encoded by LYS9 [YNR050C].
- H2O + L-saccharopine + NAD -> 2-oxoglutarate + H+ + L-lysine + NADH in the cytoplasm. saccharopine dehydrogenase (NAD, L-lysine forming), encoded by LYS1 [YIR034C].
- homocitrate <-> but-1-ene-1,2,4-tricarboxylic acid + H2O in the cytoplasm. 2-methylcitrate dehydratase, encoded by LYS4 [YDR234W]. MetaNetX ID curated (PR #220)
- but-1-ene-1,2,4-tricarboxylic acid + H2O <-> homoisocitrate in the cytoplasm. homoacontinate hydratase, encoded by ACO2 [YJL200C] or LYS4 [YDR234W].
- homoisocitrate + NAD -> 2-oxoadipic acid + carbon dioxide + NADH in the cytoplasm. homoisocitrate dehydrogenase, encoded by LYS12 [YIL094C]. model.S(606,430) curated (PR #222)
- S-adenosyl-L-methionine + L-lysine-[histone] <-> H+ + S-adenosyl-L-homocysteine + N6-methyl-L-lysine-[histone] in the cytoplasm. S-Adenosyl-L-methionine:histone-L-lysine N6-methyltransferase, encoded by SET1 [YHR119W] or DOT1 [YDR440W] or SET2 [YJL168C]. added after new annotation (PR #142)